D-Amino acid metabolism - Thermotoga sp. 2812B
KEGG pathway thq00470
Organism: Thermotoga sp. 2812B (Prokaryotes > Bacteria > Thermotogota > Thermotoga)
Genes are placed on KEGG's reference pathway by orthology. The organism may not use every step.
Class: Metabolism > Metabolism of other amino acids

Reactions:
- D-Alanine => D-Alanyl-D-alanine. ATP + 2 D-Alanine <=> ADP + Orthophosphate + D-Alanyl-D-alanine (R01150, EC 6.3.2.4). Catalysed by D-alanine-D-alanine ligase: T2812B_03505, T2812B_01870.
- D-Glutamine => D-Glutamate. D-Glutamine + H2O <=> D-Glutamate + Ammonia (R01579, EC 3.5.1.2). Catalysed by phosphoribosylformylglycinamidine synthase subunit PurQ / glutaminase: T2812B_07815.
- D-Glutamate => UDP-N-acetylmuramoyl-L-alanyl-D-glutamate. ATP + UDP-N-acetylmuramoyl-L-alanine + D-Glutamate <=> ADP + Orthophosphate + UDP-N-acetylmuramoyl-L-alanyl-D-glutamate (R02783, EC 6.3.2.9). Catalysed by UDP-N-acetylmuramoylalanine--D-glutamate ligase: T2812B_03630.
- N-Acetyl-D-glutamate <=> N-Acetyl-L-glutamate (R13097, EC 5.1.1.25). Catalysed by L-Ala-D/L-Glu epimerase / N-acetyl-D-glutamate racemase: T2812B_04750.
- L-Ornithine <=> D-Ornithine (R00672, EC 5.1.1.12). Catalysed by ornithine racemase: T2812B_06320.
- D-Cysteine => Pyruvate. D-Cysteine + H2O <=> Hydrogen sulfide + Ammonia + Pyruvate (R01874, EC 4.4.1.15). Catalysed by D-cysteine desulfhydrase: T2812B_03675.
- LL-2,6-Diaminoheptanedioate <=> meso-2,6-Diaminoheptanedioate (R02735, EC 5.1.1.7). Catalysed by diaminopimelate epimerase: T2812B_06570.
- meso-2,6-Diaminoheptanedioate => L-Lysine. meso-2,6-Diaminoheptanedioate <=> L-Lysine + CO2 (R00451, EC 4.1.1.20). Catalysed by diaminopimelate decarboxylase: T2812B_06595.
